A KEGG organism pathway
Organism: Marinobacter sp. CP1 (Prokaryotes > Bacteria > other Gammaproteobacteria > Marinobacter)
Genes are placed on KEGG's reference pathway by orthology. The organism may not use every step.

## Reaction sequence 1 (genes listed for only part of it)
1. Acetyl-CoA + Oxaloacetate <=> Citrate. Citrate + CoA <=> Acetyl-CoA + H2O + Oxaloacetate (R00351, EC 2.3.3.1, 2.3.3.5). Catalysed by citrate synthase: gltA (ACP86_18590); 2-methylcitrate synthase: ACP86_00160.
2. Citrate <=> cis-Aconitate. Citrate <=> cis-Aconitate + H2O (R01325, EC 4.2.1.3). Catalysed by aconitate hydratase: ACP86_07690; aconitate hydratase 2 / 2-methylisocitrate dehydratase: ACP86_01175.
3. cis-Aconitate <=> Isocitrate. Isocitrate <=> cis-Aconitate + H2O (R01900, EC 4.2.1.3). Catalysed by aconitate hydratase: ACP86_07690; aconitate hydratase 2 / 2-methylisocitrate dehydratase: ACP86_01175.
4. Isocitrate => Glyoxylate. Isocitrate <=> Succinate + Glyoxylate (R00479, EC 4.1.3.1). Catalysed by isocitrate/methylisocitrate lyase: ACP86_06710.
5. Acetyl-CoA + Glyoxylate <=> (S)-Malate. (S)-Malate + CoA <=> Acetyl-CoA + H2O + Glyoxylate (R00472, EC 2.3.3.9). Catalysed by malate synthase: ACP86_01100.
6. (S)-Malate <=> Oxaloacetate. Reaction R00342. No gene is listed for this step.

## Further reactions
- Acetyl-CoA => Acetoacetyl-CoA. 2 Acetyl-CoA <=> CoA + Acetoacetyl-CoA (R00238, EC 2.3.1.9). Catalysed by acetyl-CoA C-acetyltransferase: ACP86_01895, ACP86_02480, ACP86_05370, ACP86_16015, ACP86_17155, ACP86_19400, ACP86_19590.
- Acetoacetyl-CoA => (R)-3-Hydroxybutanoyl-CoA. (R)-3-Hydroxybutanoyl-CoA + NADP+ <=> Acetoacetyl-CoA + NADPH + H+ (R01977, EC 1.1.1.36). Catalysed by acetoacetyl-CoA reductase: ACP86_04210.
- (R)-3-Hydroxybutanoyl-CoA => Crotonoyl-CoA. (R)-3-Hydroxybutanoyl-CoA <=> Crotonoyl-CoA + H2O (R03027, EC 4.2.1.55). Catalysed by 3-hydroxybutyryl-CoA dehydratase: ACP86_15375.
- (2S)-Methylsuccinyl-CoA => 2-Methylfumaryl-CoA. (2S)-Methylsuccinyl-CoA + Electron-transferring flavoprotein <=> 2-Methylfumaryl-CoA + Reduced electron-transferring flavoprotein (R09293, EC 1.3.8.12). Catalysed by (2S)-methylsuccinyl-CoA dehydrogenase: ACP86_19405.
- 2-Phosphoglycolate => Glycolate. 2-Phosphoglycolate + H2O <=> Glycolate + Orthophosphate (R01334, EC 3.1.3.18). Catalysed by phosphoglycolate phosphatase: ACP86_01255, ACP86_06955.
- Glycolate + Oxygen <=> Glyoxylate + Hydrogen peroxide (R00475, EC 1.1.3.15). Catalysed by glycolate dehydrogenase FAD-linked subunit: ACP86_05610; glycolate dehydrogenase FAD-binding subunit: glcE (ACP86_05605); glycolate dehydrogenase iron-sulfur subunit: glcF (ACP86_05600).
- Glycine => L-Serine. 5,10-Methylenetetrahydrofolate + Glycine + H2O <=> Tetrahydrofolate + L-Serine (R00945, EC 2.1.2.1). Catalysed by glycine hydroxymethyltransferase: glyA (ACP86_13855).
- Hydroxypyruvate => D-Glycerate. D-Glycerate + NAD+ <=> Hydroxypyruvate + NADH + H+ (R01388, EC 1.1.1.29, 1.1.1.81). Catalysed by glycerate dehydrogenase: ACP86_04890; glyoxylate/hydroxypyruvate reductase: ACP86_10435.
- Hydroxypyruvate => D-Glycerate. D-Glycerate + NADP+ <=> Hydroxypyruvate + NADPH + H+ (R01392, EC 1.1.1.79, 1.1.1.81). Catalysed by glyoxylate/hydroxypyruvate reductase: ACP86_10435.
- D-Glycerate => 3-Phospho-D-glycerate. ATP + D-Glycerate <=> ADP + 3-Phospho-D-glycerate (R01514, EC 2.7.1.31). Catalysed by D-glycerate 3-kinase: ACP86_16580.
- Glycine => Ammonia. Glycine + Tetrahydrofolate + NAD+ <=> 5,10-Methylenetetrahydrofolate + Ammonia + CO2 + NADH + H+ (R01221, EC 1.4.1.27). Catalysed by dihydrolipoyl dehydrogenase: ACP86_06810, ACP86_18625; glycine cleavage system H protein: ACP86_13405.
- Formate <=> CO2. Formate + NAD+ <=> H+ + CO2 + NADH (R00519, EC 1.17.1.9). Catalysed by formate dehydrogenase major subunit: ACP86_11155, ACP86_20505; formate dehydrogenase iron-sulfur subunit: ACP86_11150; formate dehydrogenase subunit gamma: ACP86_11145; formate dehydrogenase beta subunit: ACP86_20500.
- Glycolate <=> Glyoxylate. Glycolate + NADP+ <=> Glyoxylate + NADPH + H+ (R00465, EC 1.1.1.79). Catalysed by glyoxylate/hydroxypyruvate reductase: ACP86_10435.
- Glycolate => Glyoxylate. Glycolate + Acceptor <=> Glyoxylate + Reduced acceptor (R00476, EC 1.1.99.14). Catalysed by glycolate dehydrogenase FAD-linked subunit: ACP86_05610; glycolate dehydrogenase FAD-binding subunit: glcE; glycolate dehydrogenase iron-sulfur subunit: glcF.
- Glycolate <=> Glyoxylate. Glycolate + NAD+ <=> Glyoxylate + NADH + H+ (R00717, EC 1.1.1.29). Catalysed by glycerate dehydrogenase: ACP86_04890.
- L-Glutamate => L-Glutamine. ATP + L-Glutamate + Ammonia <=> ADP + Orthophosphate + L-Glutamine (R00253, EC 6.3.1.2). Catalysed by glutamine synthetase: ACP86_06385, glnA (ACP86_13250), ACP86_15780.
- Hydroxypyruvate <=> 2-Hydroxy-3-oxopropanoate (R01394, EC 5.3.1.22). Catalysed by hydroxypyruvate isomerase: ACP86_07965.
- D-Glycerate <=> 2-Hydroxy-3-oxopropanoate. D-Glycerate + NAD+ <=> 2-Hydroxy-3-oxopropanoate + NADH + H+ (R01745, EC 1.1.1.60). Catalysed by 2-hydroxy-3-oxopropionate reductase: ACP86_07970.
- D-Glycerate <=> 2-Hydroxy-3-oxopropanoate. D-Glycerate + NADP+ <=> 2-Hydroxy-3-oxopropanoate + NADPH + H+ (R01747, EC 1.1.1.60). Catalysed by 2-hydroxy-3-oxopropionate reductase: ACP86_07970.
- Acetate => Acetyl-CoA. ATP + Acetate + CoA <=> AMP + Diphosphate + Acetyl-CoA (R00235, EC 6.2.1.1). Catalysed by acetyl-CoA synthetase: ACP86_15170, ACP86_15695.
- 4-Hydroxy-2-oxoglutarate <=> Pyruvate + Glyoxylate (R00470, EC 4.1.3.42). Catalysed by 2-dehydro-3-deoxyphosphogluconate aldolase / (4S)-4-hydroxy-2-oxoglutarate aldolase: ACP86_01025.
- N-Formylderivatives => Formate. Formamide + H2O <=> Formate + Ammonia (R00524, EC 3.5.1.49). Catalysed by formamidase: ACP86_08670.
- N-Formylderivatives => Formate. 10-Formyltetrahydrofolate + H2O <=> Formate + Tetrahydrofolate (R00944, EC 3.5.1.10). Catalysed by formyltetrahydrofolate deformylase: ACP86_17805.
- meso-Tartaric acid <=> 2-Hydroxy-3-oxosuccinate. meso-Tartaric acid + NAD+ <=> 2-Hydroxy-3-oxosuccinate + NADH + H+ (R02545, EC 1.1.1.93). Catalysed by tartrate dehydrogenase/decarboxylase / D-malate dehydrogenase: ACP86_15200.
- (R,R)-Tartaric acid <=> 2-Hydroxy-3-oxosuccinate. (R,R)-Tartaric acid + NAD+ <=> 2-Hydroxy-3-oxosuccinate + NADH + H+ (R06180, EC 1.1.1.93). Catalysed by tartrate dehydrogenase/decarboxylase / D-malate dehydrogenase: ACP86_15200.

## Compounds on the reference map, across all species
Oxygen; CO2; Ammonia; Pyruvate; Acetyl-CoA; L-Glutamate; 2-Oxoglutarate; Hydrogen peroxide; Acetate; Oxaloacetate; Glycine; Succinate; Glyoxylate; L-Aspartate; Formate; L-Glutamine; L-Serine; Succinyl-CoA; Propanoyl-CoA; Glycerone phosphate; Butanoyl-CoA; (S)-Malate; Citrate; Glycolate; Hydroxypyruvate; 3-Phospho-D-glycerate; Oxalate; D-Glycerate; Glycolaldehyde; Isocitrate; Oxalyl-CoA; Acetoacetyl-CoA; cis-Aconitate; meso-Tartaric acid; 2-Phospho-D-glycerate; (S)-Methylmalonyl-CoA; Formyl-CoA; Crotonoyl-CoA; Pentanoyl-CoA; (R,R)-Tartaric acid; Dihydroxyfumarate; 2-Phosphoglycolate; 4-Hydroxy-2-oxoglutarate; 2-Hydroxy-3-oxopropanoate; D-Ribulose 1,5-bisphosphate; (R)-Methylmalonyl-CoA; Ethylene glycol; Mesaconate; 3-Ethylmalate; 3-Oxalomalate; 3-Propylmalate; Formyl phosphate; 2-Hydroxy-3-oxoadipate; 2-Hydroxy-3-oxosuccinate; trans-2,3-Epoxysuccinate; (R)-3-Hydroxybutanoyl-CoA; L-threo-3-Methylaspartate; L-Malyl-CoA; Iminoaspartate; L-erythro-3-Methylmalyl-CoA; 2-Methylfumaryl-CoA; N-Formylderivatives; (2S)-Ethylmalonyl-CoA; (2S)-Methylsuccinyl-CoA; D-erythro-3-Hydroxyaspartate; (2R)-Ethylmalonyl-CoA; D-Ribulose 1-phosphate

Name of this pathway: Glyoxylate and dicarboxylate metabolism - Marinobacter sp. CP1
KEGG pathway mari00630
Class: Metabolism > Carbohydrate metabolism

## Related pathways
- Glycolysis / Gluconeogenesis; Citrate cycle (TCA cycle); Pentose phosphate pathway; Ascorbate and aldarate metabolism; Fatty acid degradation; Purine metabolism; Alanine, aspartate and glutamate metabolism; Glycine, serine and threonine metabolism; Cysteine and methionine metabolism; Pyruvate metabolism; Carbon fixation by Calvin cycle; Vitamin B6 metabolism; Nitrogen metabolism
